A KEGG organism pathway
Organism: Klebsiella pneumoniae subsp. pneumoniae 1084 (serotype K1) (Prokaryotes > Bacteria > Enterobacteria > Klebsiella)
Projected from a reference pathway through KEGG orthologs, so not all of it need apply to this organism.

Genes:
* A79E_1873: DNA polymerase III theta subunit [K02345; EC 2.7.7.7]
* A79E_4060: DNA polymerase III epsilon subunit [K02342; EC 2.7.7.7]
* A79E_4093: DNA polymerase III alpha subunit [K02337; EC 2.7.7.7]
* A79E_3828: DNA polymerase III subunits gamma and tau [K02343; EC 2.7.7.7]
* A79E_3133: DNA polymerase III delta prime subunit [K02341; EC 2.7.7.7]
* A79E_3567: DNA polymerase III delta subunit [K02340; EC 2.7.7.7]
* A79E_4319: DNA polymerase III psi subunit [K02344; EC 2.7.7.7]
* A79E_4533: DNA polymerase III chi subunit [K02339; EC 2.7.7.7]
* A79E_0002: DNA polymerase III beta subunit [K02338; EC 2.7.7.7]
* A79E_4751: Replicative DNA helicase [K02314; EC 5.6.2.3]
* A79E_0645: DNA primase [K02316; EC 2.7.7.101]
* A79E_4744: Single-stranded DNA-binding protein [K03111]
* A79E_4061: Ribonuclease HI [K03469; EC 3.1.26.4]
* A79E_4094: Ribonuclease HII [K03470; EC 3.1.26.4]
* A79E_5017: DNA polymerase I [K02335; EC 2.7.7.7]
* A79E_1343: DNA ligase [K01972; EC 6.5.1.2]
* A79E_0118: DNA ligase [K01972; EC 6.5.1.2]

This pathway is DNA replication - Klebsiella pneumoniae subsp. pneumoniae 1084 (serotype K1).
KEGG pathway kpp03030
Class: Genetic Information Processing > Replication and repair

A complex network of interacting proteins and enzymes is required for DNA replication. Generally, DNA replication follows a multistep enzymatic pathway. At the DNA replication fork, a DNA helicase (DnaB or MCM complex) precedes the DNA synthetic machinery and unwinds the duplex parental DNA in cooperation with the SSB or RPA. On the leading strand, replication occurs continuously in a 5 to 3 direction, whereas on the lagging strand, DNA replication occurs discontinuously by synthesis and joining of short Okazaki fragments. In prokaryotes, the leading strand replication apparatus consists of a DNA polymerase (pol III core), a sliding clamp (beta), and a clamp loader (gamma delta complex). The DNA primase (DnaG) is needed to form RNA primers. Normally, during replication of the lagging-strand DNA template, an RNA primer is removed either by an RNase H or by the 5 to 3 exonuclease activity of DNA pol I, and the DNA ligase joins the Okazaki fragments. In eukaryotes, three DNA polymerases (alpha, delta, and epsilon) have been identified. DNA primase forms a permanent complex with DNA polymerase alpha. PCNA and RFC function as a clamp and a clamp loader. FEN 1 and RNase H1 remove the RNA from the Okazaki fragments and DNA ligase I joins the DNA.
